One subsystem of AGORA2 Bifidobacterium longum subsp longum CMCC P0001, a genome-scale metabolic model of Bifidobacterium longum subsp longum CMCC P0001, version 2.01: 3 reactions and 4 genes.

1. 2-hydroxyglutarate dehydrogenase, EC 1.1.99.2
   2-Oxoglutarate + H+ + NADH <=> 2-hydroxyglutarate + NAD+  (cytosol)
   Genes: F778_RS0108870

2. acetolactate decarboxylase, EC 4.1.1.5
   (S)-2-Acetolactate + H+ => (R)-Acetoin + CO2  (cytosol)
   Genes: F778_RS0108920 or WP_029679403.1

3. acetoacetyl-CoA reductase reversible
   Acetoacetyl-CoA + H+ + NADPH => (S)-3-hydroxybutanoyl-CoA(4-) + NADP+  (cytosol)
   Genes: WP_013141073.1 or WP_013141073.1

Genes: F778_RS0108870, F778_RS0108920, WP_029679403.1, WP_013141073.1

Subsystem: Butanoate metabolism